Cardiolipin Biosynthesis CL(18:0/18:0/22:5(4Z,7Z,10Z,13Z,16Z)/20:4(5Z,8Z,11Z,14Z)) (SMP0093545, PW094566)

Organism: Rattus norvegicus
Category: Metabolic

Reactions and transport:
1. NADH + Dihydroxyacetone phosphate + Hydrogen Ion => NAD + Glycerol 3-phosphate; enzyme: Glycerol-3-phosphate dehydrogenase [NAD(+)], cytoplasmic (Gpd1l)
2. Stearoyl-CoA + Glycerol 3-phosphate => Coenzyme A + LPA(18:0/0:0); enzyme: Glycerol-3-phosphate acyltransferase 2, mitochondrial (Gpat2)
3. Stearoyl-CoA + LPA(18:0/0:0) => Coenzyme A + PA(18:0/18:0); enzyme: 1-acylglycerol-3-phosphate O-acyltransferase 1
4. Transport: PA(18:0/18:0) [Mitochondrial Outer Membrane] => PA(18:0/18:0) [Mitochondrial Inner Membrane]
5. Cytidine triphosphate + PA(18:0/18:0) => Pyrophosphate + CDP-DG(18:0/18:0); enzyme: Phosphatidate cytidylyltransferase (Cds2); EC 2.7.7.41
6. CDP-DG(18:0/18:0) + Glycerol 3-phosphate => Cytidine monophosphate + PGP(18:0/18:0); enzyme: CDP-diacylglycerol--glycerol-3-phosphate 3-phosphatidyltransferase (Pgs1); EC 2.7.8.5
7. Water + PGP(18:0/18:0) => PG(18:0/18:0) + Phosphate; enzyme: Phosphatidylglycerophosphatase and protein-tyrosine phosphatase 1 (Ptpmt1)
8. PG(18:0/18:0) + CDP-DG(22:5(4Z,7Z,10Z,13Z,16Z)/20:4(5Z,8Z,11Z,14Z)) => Cytidine monophosphate + CL(18:0/18:0/22:5(4Z,7Z,10Z,13Z,16Z)/20:4(5Z,8Z,11Z,14Z)); enzyme: Cardiolipin synthase (CMP-forming) (Crls1)

Linked pathways:
Glycolysis via Dihydroxyacetone phosphate

Proteins:
Phosphatidate cytidylyltransferase (Cds2, G3V8W2); Phosphatidylglycerophosphatase and protein-tyrosine phosphatase 1 (Ptpmt1, G3V7B6); CDP-diacylglycerol--glycerol-3-phosphate 3-phosphatidyltransferase (Pgs1, D4A5W8); Cardiolipin synthase (CMP-forming) (Crls1, Q5U2V5); Glycerol-3-phosphate dehydrogenase [NAD(+)] (Gpd1l, D3ZAP9); Glycerol-3-phosphate acyltransferase 2, mitochondrial (Gpat2, D3ZI76); 1-acylglycerol-3-phosphate O-acyltransferase 1

Metabolites:
CDP-DG(18:0/18:0); CDP-DG(22:5(4Z,7Z,10Z,13Z,16Z)/20:4(5Z,8Z,11Z,14Z)); CL(18:0/18:0/22:5(4Z,7Z,10Z,13Z,16Z)/20:4(5Z,8Z,11Z,14Z)); Coenzyme A; Cytidine monophosphate; Cytidine triphosphate; Dihydroxyacetone phosphate; Glycerol 3-phosphate; Hydrogen Ion; LPA(18:0/0:0); NAD; NADH; PA(18:0/18:0); PG(18:0/18:0); PGP(18:0/18:0); Phosphate; Pyrophosphate; Stearoyl-CoA; Water

Description:
Cardiolipin (CL) is an important component of the inner mitochondrial membrane where it constitutes about 20% of the total lipid composition. It is essential for the optimal function of numerous enzymes that are involved in mitochondrial energy metabolism (Wikipedia). Cardiolipin biosynthesis occurs mainly in the mitochondria, but there also exists an alternative synthesis route for CDP-diacylglycerol that takes place in the endoplasmic reticulum. This second route may supplement this pathway. All membrane-localized enzymes are coloured dark green in the image. First, dihydroxyacetone phosphate (or glycerone phosphate) from glycolysis is used by the cytosolic enzyme glycerol-3-phosphate dehydrogenase [NAD(+)] to synthesize sn-glycerol 3-phosphate. Second, the mitochondrial outer membrane enzyme glycerol-3-phosphate acyltransferase esterifies an acyl-group to the sn-1 position of sn-glycerol 3-phosphate to form 1-acyl-sn-glycerol 3-phosphate (lysophosphatidic acid or LPA). Third, the enzyme 1-acyl-sn-glycerol-3-phosphate acyltransferase converts LPA into phosphatidic acid (PA or 1,2-diacyl-sn-glycerol 3-phosphate) by esterifying an acyl-group to the sn-2 position of the glycerol backbone. PA is then transferred to the inner mitochondrial membrane to continue cardiolipin synthesis. Fourth, magnesium-dependent phosphatidate cytidylyltransferase catalyzes the conversion of PA into CDP-diacylglycerol. Fifth, CDP-diacylglycerol--glycerol-3-phosphate 3-phosphatidyltransferase synthesizes phosphatidylglycerophosphate (PGP). Sixth, phosphatidylglycerophosphatase and protein-tyrosine phosphatase dephosphorylates PGP to form phosphatidylglycerol (PG). Last, cardiolipin synthase catalyzes the synthesis of cardiolipin by transferring a phosphatidyl group from a second CDP-diacylglycerol to PG. It requires a divalent metal cation cofactor.